One subsystem of filtered-Reactions.tbl (DriesClose/Validation-PaRMMoSaHN), a genome-scale metabolic model of an organism or community that the file does not name: 18 reactions and 6 genes.

- Phosphate + Adenosine ⇌ Adenine + Ribose 1-phosphate in the cytosol. Adenosine:phosphate alpha-D-ribosyltransferase (EC 2.4.2.1), encoded by EABAIN_05330.
- PRPP + Adenine → PPi + H+ + AMP in the cytosol. AMP:diphosphate phospho-D-ribosyltransferase (EC 2.4.2.7), encoded by EABAIN_00100 or EABAIN_03250 or EABAIN_07840.
- Phosphate + Deoxyadenosine ⇌ Adenine + deoxyribose-1-phosphate in the cytosol. Deoxyadenosine:orthophosphate ribosyltransferase (EC 2.4.2.1), encoded by EABAIN_05330.
- Phosphate + Deoxyguanosine ⇌ Guanine + deoxyribose-1-phosphate in the cytosol. Deoxyguanosine:orthophosphate ribosyltransferase (EC 2.4.2.2, 2.4.2.4), encoded by EABAIN_05330 or EABAIN_07435.
- PRPP + Guanine → PPi + H+ + GMP in the cytosol. GMP:diphosphate 5-phospho-alpha-D-ribosyltransferase (EC 2.4.2.7), encoded by EABAIN_00100 or EABAIN_03250 or EABAIN_06105 or EABAIN_07840.
- Phosphate + Guanosine ⇌ Ribose 1-phosphate + Guanine in the cytosol. guanosine:phosphate alpha-D-ribosyltransferase (EC 2.4.2.1), encoded by EABAIN_05330.
- Phosphate + Inosine ⇌ Ribose 1-phosphate + HYXN in the cytosol. inosine:phosphate alpha-D-ribosyltransferase (EC 2.4.2.1), encoded by EABAIN_05330.
- PRPP + HYXN → PPi + H+ + IMP in the cytosol. IMP:diphosphate phospho-D-ribosyltransferase (EC 2.4.2.8), encoded by EABAIN_00100 or EABAIN_07840.
- Phosphate + Deoxyinosine ⇌ HYXN + deoxyribose-1-phosphate in the cytosol. Deoxyinosine:orthophosphate ribosyltransferase (EC 2.4.2.2, 2.4.2.4), encoded by EABAIN_05330 or EABAIN_07435.
- Phosphate + Deoxyuridine ⇌ Uracil + deoxyribose-1-phosphate in the cytosol. deoxyuridine:orthophosphate 2-deoxy-D-ribosyltransferase (EC 2.4.2.2, 2.4.2.4), encoded by EABAIN_05330 or EABAIN_07435.
- Phosphate + Nebularine ⇌ Ribose 1-phosphate + Purine in the cytosol. purine-nucleoside:phosphate ribosyltransferase (EC 2.4.2.1), encoded by EABAIN_05330.
- Phosphate + N-Ribosylnicotinamide → H+ + Ribose 1-phosphate + Nicotinamide in the cytosol. N-Ribosylnicotinamide:orthophosphate ribosyltransferase (EC 2.4.2.1), encoded by EABAIN_05330.
- Phosphate + Nicotinate D-ribonucleoside → H+ + Ribose 1-phosphate + Niacin in the cytosol. Nicotinate D-ribonucleoside:orthophosphate ribosyltransferase (EC 2.4.2.1), encoded by EABAIN_05330.
- Phosphate + Xanthosine → Ribose 1-phosphate + XAN in the cytosol. Xanthosine:orthophosphate ribosyltransferase (EC 2.4.2.1), encoded by EABAIN_05330.
- PRPP + XAN → PPi + H+ + XMP in the cytosol. XMP:pyrophosphate phosphoribosyltransferase (EC 2.4.2.22), encoded by EABAIN_00100 or EABAIN_06105 or EABAIN_07840.
- PRPP + Mercaptopurine ⇌ PPi + 6-Thioinosine 5'-monophosphate in the cytosol. 6-thioinosine 5'-monophosphate:diphosphate phospho-D-ribosyltransferase (EC 2.4.2.8), encoded by EABAIN_00100 or EABAIN_07840.
- PRPP + 6-Methylmercaptopurine → PPi + 6-Methylthioinosine-5'-monophosphate in the cytosol. 6-methylthiopurine 5'-monophosphate ribonucleotide:diphosphate phospho-D-ribosyltransferase (EC 2.4.2.8), encoded by EABAIN_00100 or EABAIN_07840.
- PRPP + Thioguanine ⇌ PPi + 6-Thioguanosine monophosphate in the cytosol. 6-thioguanosine monophosphate:diphosphate phospho-D-ribosyltransferase (EC 2.4.2.8), encoded by EABAIN_00100 or EABAIN_07840.

Subsystem: guanine and guanosine salvage